# Cardiolipin Biosynthesis CL(22:5(4Z,7Z,10Z,13Z,16Z)/16:0/22:5(4Z,7Z,10Z,13Z,16Z)/16:1(9Z)) (SMP0095293, PW096314)

Organism: Rattus norvegicus
Category: Metabolic

## Summary
Cardiolipin (CL) is an important component of the inner mitochondrial membrane where it constitutes about 20% of the total lipid composition. It is essential for the optimal function of numerous enzymes that are involved in mitochondrial energy metabolism (Wikipedia). Cardiolipin biosynthesis occurs mainly in the mitochondria, but there also exists an alternative synthesis route for CDP-diacylglycerol that takes place in the endoplasmic reticulum. This second route may supplement this pathway. All membrane-localized enzymes are coloured dark green in the image. First, dihydroxyacetone phosphate (or glycerone phosphate) from glycolysis is used by the cytosolic enzyme glycerol-3-phosphate dehydrogenase [NAD(+)] to synthesize sn-glycerol 3-phosphate. Second, the mitochondrial outer membrane enzyme glycerol-3-phosphate acyltransferase esterifies an acyl-group to the sn-1 position of sn-glycerol 3-phosphate to form 1-acyl-sn-glycerol 3-phosphate (lysophosphatidic acid or LPA). Third, the enzyme 1-acyl-sn-glycerol-3-phosphate acyltransferase converts LPA into phosphatidic acid (PA or 1,2-diacyl-sn-glycerol 3-phosphate) by esterifying an acyl-group to the sn-2 position of the glycerol backbone. PA is then transferred to the inner mitochondrial membrane to continue cardiolipin synthesis. Fourth, magnesium-dependent phosphatidate cytidylyltransferase catalyzes the conversion of PA into CDP-diacylglycerol. Fifth, CDP-diacylglycerol--glycerol-3-phosphate 3-phosphatidyltransferase synthesizes phosphatidylglycerophosphate (PGP). Sixth, phosphatidylglycerophosphatase and protein-tyrosine phosphatase dephosphorylates PGP to form phosphatidylglycerol (PG). Last, cardiolipin synthase catalyzes the synthesis of cardiolipin by transferring a phosphatidyl group from a second CDP-diacylglycerol to PG. It requires a divalent metal cation cofactor.

## Proteins
Phosphatidate cytidylyltransferase (Cds2, G3V8W2); Phosphatidylglycerophosphatase and protein-tyrosine phosphatase 1 (Ptpmt1, G3V7B6); CDP-diacylglycerol--glycerol-3-phosphate 3-phosphatidyltransferase (Pgs1, D4A5W8); Cardiolipin synthase (CMP-forming) (Crls1, Q5U2V5); Glycerol-3-phosphate dehydrogenase [NAD(+)] (Gpd1l, D3ZAP9); Glycerol-3-phosphate acyltransferase 2, mitochondrial (Gpat2, D3ZI76); 1-acylglycerol-3-phosphate O-acyltransferase 1

## Metabolites
CDP-DG(22:5(4Z,7Z,10Z,13Z,16Z)/16:0); CDP-DG(22:5(4Z,7Z,10Z,13Z,16Z)/16:1(9Z)); CL(22:5(4Z,7Z,10Z,13Z,16Z)/16:0/22:5(4Z,7Z,10Z,13Z,16Z)/16:1(9Z)); Coenzyme A; Cytidine monophosphate; Cytidine triphosphate; Dihydroxyacetone phosphate; Glycerol 3-phosphate; Hydrogen Ion; LPA(22:5(4Z,7Z,10Z,13Z,16Z)/0:0); NAD; NADH; Osbondoyl-CoA; PA(22:5(4Z,7Z,10Z,13Z,16Z)/16:0); PG(22:5(4Z,7Z,10Z,13Z,16Z)/16:0); PGP(22:5(4Z,7Z,10Z,13Z,16Z)/16:0); Palmityl-CoA; Phosphate; Pyrophosphate; Water

## Steps
1. NADH + Dihydroxyacetone phosphate + Hydrogen Ion => NAD + Glycerol 3-phosphate; catalyst: Glycerol-3-phosphate dehydrogenase [NAD(+)], cytoplasmic (Gpd1l)
2. Osbondoyl-CoA + Glycerol 3-phosphate => Coenzyme A + LPA(22:5(4Z,7Z,10Z,13Z,16Z)/0:0); catalyst: Glycerol-3-phosphate acyltransferase 2, mitochondrial (Gpat2)
3. Palmityl-CoA + LPA(22:5(4Z,7Z,10Z,13Z,16Z)/0:0) => Coenzyme A + PA(22:5(4Z,7Z,10Z,13Z,16Z)/16:0); catalyst: 1-acylglycerol-3-phosphate O-acyltransferase 1
4. Transport: PA(22:5(4Z,7Z,10Z,13Z,16Z)/16:0) [Mitochondrial Outer Membrane] => PA(22:5(4Z,7Z,10Z,13Z,16Z)/16:0) [Mitochondrial Inner Membrane]
5. Cytidine triphosphate + PA(22:5(4Z,7Z,10Z,13Z,16Z)/16:0) => Pyrophosphate + CDP-DG(22:5(4Z,7Z,10Z,13Z,16Z)/16:0); catalyst: Phosphatidate cytidylyltransferase (Cds2); EC 2.7.7.41
6. Glycerol 3-phosphate + CDP-DG(22:5(4Z,7Z,10Z,13Z,16Z)/16:0) => Cytidine monophosphate + PGP(22:5(4Z,7Z,10Z,13Z,16Z)/16:0); catalyst: CDP-diacylglycerol--glycerol-3-phosphate 3-phosphatidyltransferase (Pgs1); EC 2.7.8.5
7. Water + PGP(22:5(4Z,7Z,10Z,13Z,16Z)/16:0) => PG(22:5(4Z,7Z,10Z,13Z,16Z)/16:0) + Phosphate; catalyst: Phosphatidylglycerophosphatase and protein-tyrosine phosphatase 1 (Ptpmt1)
8. CDP-DG(22:5(4Z,7Z,10Z,13Z,16Z)/16:1(9Z)) + PG(22:5(4Z,7Z,10Z,13Z,16Z)/16:0) => CL(22:5(4Z,7Z,10Z,13Z,16Z)/16:0/22:5(4Z,7Z,10Z,13Z,16Z)/16:1(9Z)) + Cytidine monophosphate; catalyst: Cardiolipin synthase (CMP-forming) (Crls1)

## Linked pathways
Glycolysis via Dihydroxyacetone phosphate